One subsystem of AGORA2 Salmonella enterica subsp enterica serovar Enteritidis str LA5, a genome-scale metabolic model of Salmonella enterica subsp enterica serovar Enteritidis str LA5, version 2.01: 9 reactions and 18 genes.

1. 1, 3-Diaminopropane:Oxygen Oxidoreductase (Deaminating)
   trimethylenediaminium + H2O + O2 → beta-Aminopropion aldehyde + Hydrogen peroxide + Ammonium  (cytosol)
   Genes: WP_001094307.1

2. Beta-Aminopropion Aldehyde:NAD+ Oxidoreductase
   beta-Aminopropion aldehyde + H2O + NAD+ → beta-alanine + 2 H+ + NADH  (cytosol)
   Genes: WP_000183988.1 or SELA5_RS14050 or WP_001286397.1 or WP_000153505.1 or WP_001097684.1

3. beta-Alanyl-N(pai)-methyl-L-histidine hydrolase
   Anserine + H2O ⇌ 3-Methylhistidine + beta-alanine  (cytosol)
   Genes: WP_000444529.1

4. N-(D-1-carboxyethyl)-beta-alanine:NAD+ oxidoreductase(beta-alanine-forming)
   beta-Alanopine + H2O + NAD+ ⇌ beta-alanine + H+ + NADH + Pyruvate  (cytosol)
   Genes: WP_000624379.1 or SELA5_RS00460

5. N-Acetyl-beta-alanine amidohydrolase
   H2O + N-Acetyl-beta-alanine ⇌ Acetate + beta-alanine  (cytosol)
   Genes: WP_000271186.1 or SELA5_RS02555

6. Aminobutyraldehyde Dehydrogenase, EC 1.2.1.-, 1.2.1.19, 1.2.1.3
   4-Aminobutanal + H2O + NAD+ → 4-Aminobutanoate + 2 H+ + NADH  (cytosol)
   Genes: (WP_001097684.1 or WP_000153505.1 or SELA5_RS14050 or WP_001286397.1 or WP_000183988.1) or SELA5_RS22295 or (WP_000799940.1 or WP_001289141.1 or SELA5_RS17795)

7. 4-Aminobutyraldehyde:nad[c]+ oxidoreductase, EC 1.2.1.3
   4-Aminobutanal + H2O + NADP+ ⇌ 4-Aminobutanoate + 2 H+ + NADPH  (cytosol)
   Genes: SELA5_RS14050 or WP_001286397.1 or WP_000183988.1 or WP_001097684.1 or WP_000153505.1

8. Aspartate 1-Decarboxylase, EC 4.1.1.11, 4.1.1.15
   L-aspartate + H+ → beta-alanine + CO2  (cytosol)
   Genes: 1147754.3.3820.peg

9. beta-Alanyl-CoA cmmonia-lyase
   beta-Alanyl-CoA ⇌ H+ + Ammonium + acryloyl-CoA(4-)  (cytosol)
   Genes: SELA5_RS11860 or WP_001230062.1

Genes: WP_001094307.1, WP_001097684.1, WP_000153505.1, SELA5_RS14050, WP_001286397.1, WP_000183988.1, SELA5_RS22295, WP_000799940.1, WP_001289141.1, SELA5_RS17795, 1147754.3.3820.peg, SELA5_RS11860, WP_001230062.1, WP_000444529.1, WP_000624379.1, SELA5_RS00460, WP_000271186.1, SELA5_RS02555

Subsystem: Beta-alanine metabolism